Miscellaneous in Streptococcus agalactiae BSU253
Subsystem of AGORA2 Streptococcus agalactiae BSU253, a genome-scale metabolic model of Streptococcus agalactiae BSU253, version 2.01. It holds 8 reactions and 11 genes.

1. D-Glyceraldehyde 3-phosphate phosphatase (GLYALDPP)
   L-arginine + Glyceraldehyde 3-phosphate ⇌ H+ + L-N2-(2-Carboxyethyl)arginine + phosphate  (cytosol)
   Genes: SAG0098_RS113790 or WP_000357884.1 or WP_001226236.1 or SAG0098_RS113675

2. Carboxylic Acid Dissociation (H2CO3D), EC 4.2.1.1
   CO2 + H2O ⇌ H+ + Bicarbonate  (cytosol)
   Genes: SAG0098_RS111460 or (WP_000683376.1 or WP_000214746.1)
   MetaNetX MNXR2856

3. alcohol:NAD+ oxidoreductase (OHNADOR)
   2-Hydroxymethylnaphthalene + NAD+ ⇌ 2-Naphthaldehyde + H+ + NADH  (cytosol)
   Genes: QOR44_RS07990 [WP_001200719.1] or SAG0098_RS112315 or SAG0098_RS112320

4. alcohol:NAD+ oxidoreductase (OHOR)
   1-Hydroxymethylnaphthalene + NAD+ ⇌ 1-Naphthaldehyde + H+ + NADH  (cytosol)
   Genes: SAG0098_RS112315 or QOR44_RS07990 [WP_001200719.1] or SAG0098_RS112320

5. primary_alcohol:NAD+ oxidoreductase (POHNADOR)
   Primary alcohol + NAD+ ⇌ Aldehyde + H+ + NADH  (cytosol)
   Genes: QOR44_RS07990 [WP_001200719.1] or SAG0098_RS112315 or SAG0098_RS112320

6. Secondary_alcohol:NAD+ oxidoreductase (SOHOR)
   Secondary alcohol + NAD+ ⇌ H+ + Ketone + NADH  (cytosol)
   Genes: QOR44_RS07990 [WP_001200719.1] or SAG0098_RS112315 or SAG0098_RS112320

7. CTP:D-Tagatose 6-Phosphate 1-Phosphotransferase (r0610)
   D-tagatofuranose 6-phosphate(2-) + CTP ⇌ D-tagatofuranose 1,6-bisphosphate(4-) + CDP + H+  (cytosol)
   Genes: SAG0098_RS111695
   MetaNetX MNXR105355

8. ITP:D-Tagatose 6-Phosphate 1-Phosphotransferase (r0611)
   D-tagatofuranose 6-phosphate(2-) + ITP(3-) ⇌ D-tagatofuranose 1,6-bisphosphate(4-) + H+ + IDP(3-)  (cytosol)
   Genes: SAG0098_RS111695
   MetaNetX MNXR105356